Valine, leucine and isoleucine biosynthesis - Arthrobacter sp. 7749
KEGG pathway artq00290
Organism: Arthrobacter sp. 7749 (Prokaryotes > Bacteria > Actinomycetota > Arthrobacter)
The steps and any description are KEGG's general ones. This genome's genes are matched to them by orthology.
Class: Metabolism > Amino acid metabolism

## Valine/isoleucine biosynthesis, pyruvate => valine / 2-oxobutanoate => isoleucine (module M00019, complete in this genome)
(1) Pyruvate => (S)-2-Acetolactate. (S)-2-Acetolactate + CO2 <=> 2 Pyruvate (R00226, EC 2.2.1.6). Catalysed by acetolactate synthase I/II/III large subunit: CGQ24_04415, CGQ24_05895, CGQ24_12010, CGQ24_16485; acetolactate synthase I/III small subunit: CGQ24_12005.
(2) (S)-2-Acetolactate <=> 3-Hydroxy-3-methyl-2-oxobutanoic acid (R05071, EC 1.1.1.86). Catalysed by ketol-acid reductoisomerase: CGQ24_12000.
(3) 3-Hydroxy-3-methyl-2-oxobutanoic acid <=> (R)-2,3-Dihydroxy-3-methylbutanoate. (R)-2,3-Dihydroxy-3-methylbutanoate + NADP+ <=> 3-Hydroxy-3-methyl-2-oxobutanoic acid + NADPH + H+ (R04440, EC 1.1.1.86). Catalysed by ketol-acid reductoisomerase: CGQ24_12000.
* Alternative to steps 2-3: (S)-2-Acetolactate => (R)-2,3-Dihydroxy-3-methylbutanoate. (R)-2,3-Dihydroxy-3-methylbutanoate + NADP+ <=> (S)-2-Acetolactate + NADPH + H+ (R04439, EC 1.1.1.86). Catalysed by ketol-acid reductoisomerase: CGQ24_12000.
(4) (R)-2,3-Dihydroxy-3-methylbutanoate => 3-Methyl-2-oxobutanoic acid. (R)-2,3-Dihydroxy-3-methylbutanoate <=> 3-Methyl-2-oxobutanoic acid + H2O (R04441, EC 4.2.1.9). Catalysed by dihydroxy-acid dehydratase: ilvD (CGQ24_12015), CGQ24_15720.
(5) 3-Methyl-2-oxobutanoic acid => L-Valine. L-Valine + 2-Oxoglutarate <=> 3-Methyl-2-oxobutanoic acid + L-Glutamate (R01214, EC 2.6.1.42). Catalysed by branched-chain amino acid aminotransferase: CGQ24_11875.
(6) New starting compound: 2-Oxobutanoate => (S)-2-Aceto-2-hydroxybutanoate. Pyruvate + 2-Oxobutanoate <=> (S)-2-Aceto-2-hydroxybutanoate + CO2 (R08648, EC 2.2.1.6). Catalysed by acetolactate synthase I/II/III large subunit: CGQ24_04415, CGQ24_05895, CGQ24_12010, CGQ24_16485; acetolactate synthase I/III small subunit: CGQ24_12005.
(7) (S)-2-Aceto-2-hydroxybutanoate <=> (R)-3-Hydroxy-3-methyl-2-oxopentanoate (R05069, EC 1.1.1.86). Catalysed by ketol-acid reductoisomerase: CGQ24_12000.
(8) (R)-3-Hydroxy-3-methyl-2-oxopentanoate <=> (R)-2,3-Dihydroxy-3-methylpentanoate. (R)-2,3-Dihydroxy-3-methylpentanoate + NADP+ <=> (R)-3-Hydroxy-3-methyl-2-oxopentanoate + NADPH + H+ (R05068, EC 1.1.1.86). Catalysed by ketol-acid reductoisomerase: CGQ24_12000.
(9) (R)-2,3-Dihydroxy-3-methylpentanoate => (S)-3-Methyl-2-oxopentanoic acid. (R)-2,3-Dihydroxy-3-methylpentanoate <=> (S)-3-Methyl-2-oxopentanoic acid + H2O (R05070, EC 4.2.1.9). Catalysed by dihydroxy-acid dehydratase: ilvD, CGQ24_15720.
(10) (S)-3-Methyl-2-oxopentanoic acid => L-Isoleucine. L-Isoleucine + 2-Oxoglutarate <=> (S)-3-Methyl-2-oxopentanoic acid + L-Glutamate (R02199, EC 2.6.1.42). Catalysed by branched-chain amino acid aminotransferase: CGQ24_11875.

## Leucine biosynthesis, 2-oxoisovalerate => 2-oxoisocaproate (module M00432, complete in this genome)
(1) 3-Methyl-2-oxobutanoic acid + Acetyl-CoA => alpha-Isopropylmalate. alpha-Isopropylmalate + CoA <=> Acetyl-CoA + 3-Methyl-2-oxobutanoic acid + H2O (R01213, EC 2.3.3.13). Catalysed by 2-isopropylmalate synthase: leuA (CGQ24_10015).
(2) alpha-Isopropylmalate <=> (2R,3S)-3-Isopropylmalate. alpha-Isopropylmalate <=> 2-Isopropylmaleate + H2O (R03968, EC 4.2.1.33). Catalysed by 3-isopropylmalate/(R)-2-methylmalate dehydratase large subunit: leuC (CGQ24_11790); 3-isopropylmalate/(R)-2-methylmalate dehydratase small subunit: leuD (CGQ24_11785). Then: (2R,3S)-3-Isopropylmalate <=> 2-Isopropylmaleate + H2O (R04001, EC 4.2.1.33). Catalysed by 3-isopropylmalate/(R)-2-methylmalate dehydratase large subunit: leuC; 3-isopropylmalate/(R)-2-methylmalate dehydratase small subunit: leuD.
(3) (2R,3S)-3-Isopropylmalate => 4-Methyl-2-oxopentanoate. (2R,3S)-3-Isopropylmalate + NAD+ <=> (2S)-2-Isopropyl-3-oxosuccinate + NADH + H+ (R04426, EC 1.1.1.85). Catalysed by 3-isopropylmalate dehydrogenase: CGQ24_11880. Then: 4-Methyl-2-oxopentanoate + CO2 <=> (2S)-2-Isopropyl-3-oxosuccinate (R01652). Non-enzymatic.

## Isoleucine biosynthesis, pyruvate => 2-oxobutanoate (module M00535, partly present)
(1) Pyruvate => (R)-2-Methylmalate. Reaction R07399. No gene is listed for this step.
(2) (R)-2-Methylmalate => 2-Methylmaleate. (R)-2-Methylmalate <=> 2-Methylmaleate + H2O (R03896, EC 4.2.1.35). Catalysed by 3-isopropylmalate/(R)-2-methylmalate dehydratase large subunit: leuC; 3-isopropylmalate/(R)-2-methylmalate dehydratase small subunit: leuD.
(3) 2-Methylmaleate => D-erythro-3-Methylmalate. 2-Methylmaleate + H2O <=> D-erythro-3-Methylmalate (R03898, EC 4.2.1.35). Catalysed by 3-isopropylmalate/(R)-2-methylmalate dehydratase large subunit: leuC; 3-isopropylmalate/(R)-2-methylmalate dehydratase small subunit: leuD.
(4) D-erythro-3-Methylmalate => 2-Oxobutanoate. 2-Oxobutanoate + CO2 + NADH + H+ <=> D-erythro-3-Methylmalate + NAD+ (R00994, EC 1.1.1.85). Catalysed by 3-isopropylmalate dehydrogenase: CGQ24_11880.

## Further reactions
* L-Threonine => 2-Oxobutanoate. L-Threonine <=> 2-Oxobutanoate + Ammonia (R00996, EC 4.3.1.19). Catalysed by threonine dehydratase: CGQ24_15390.
* 3-Methyl-2-oxobutanoic acid <=> L-Valine. L-Valine + Pyruvate <=> 3-Methyl-2-oxobutanoic acid + L-Alanine (R01215, EC 2.6.1.66). Catalysed by alanine-synthesizing transaminase: CGQ24_13195.
* L-Leucine <=> 4-Methyl-2-oxopentanoate. L-Leucine + 2-Oxoglutarate <=> 4-Methyl-2-oxopentanoate + L-Glutamate (R01090, EC 2.6.1.42). Catalysed by branched-chain amino acid aminotransferase: CGQ24_11875.

## Modules complete in this genome
* Valine/isoleucine biosynthesis, pyruvate => valine / 2-oxobutanoate => isoleucine (M00019)
* Isoleucine biosynthesis, threonine => 2-oxobutanoate => isoleucine (M00570)
* Leucine biosynthesis, 2-oxoisovalerate => 2-oxoisocaproate (M00432)
